Reactions with no subsystem in an organism or community that the file does not name (part 4 of 4)
Subsystem of bin_009 (David-Lee86/min-com-choc), a genome-scale metabolic model of an organism or community that the file does not name. It holds 742 reactions and 573 genes.

reaction | equation | compartment | EC | gene rule | PMID
RXN-20690 | a [lipoyl-carrier protein]-N6-[(R)-dihydrolipoyl]-L-lysine + an organic hydroperoxide -> a [lipoyl-carrier protein]-N6-[(R)-lipoyl]-L-lysine + H2O + an alcohol | cytosol | - | (bin_009_contig1_206052_206297_+) or (bin_009_contig10_168134_168724_-) or (bin_009_contig20_29382_29924_+) | -
L-Lysine-ABC transport | ATP [cytosol] + L-lysine [extracellular] + H2O [cytosol] -> ADP [cytosol] + phosphate [cytosol] + L-lysine [cytosol] + H+ [cytosol] | several | - | (bin_009_contig2_29412_29918_+) or (bin_009_contig2_29944_30156_+) | -
L-lysine:[tRNAIle2]-cytidine34 ligase (AMP-forming) | a cytidine34 in tRNAIle2 + L-lysine + ATP -> a lysidine34 in tRNAIle2 + AMP + diphosphate + 2 H+ | cytosol | - | bin_009_contig6_69374_70360_- | -
RXN-20900 | keto-D-fructose + L-lysine -> N6-(D-glucosyl)-L-lysine + H2O | cytosol | - | - | -
L-Lysine 2,3-aminomutase | L-lysine -> L-β-lysine | cytosol | - | bin_009_contig20_84250_85302_+ | -
L-Histidine-ABC transport | ATP [cytosol] + L-histidine [extracellular] + H2O [cytosol] -> ADP [cytosol] + phosphate [cytosol] + L-histidine [cytosol] + H+ [cytosol] | several | - | (bin_009_contig2_29412_29918_+) or (bin_009_contig2_29944_30156_+) | -
cis-3,4-leucopelargonidin:NADP+ 4-oxidoreductase | (2R,3S,4S)-leucopelargonidin + NADP+ <-> (+)-dihydrokaempferol + NADPH + H+ | cytosol | - | bin_009_contig20_23528_24523_- | -
L-Glutamate-ABC transport | H2O [cytosol] + a polar amino acid [extracellular] + ATP [cytosol] -> phosphate [cytosol] + a polar amino acid [cytosol] + ADP [cytosol] | several | - | (bin_009_contig2_29412_29918_+) or (bin_009_contig2_29944_30156_+) | -
L-Ornithine-ABC transport | ATP [cytosol] + L-ornithine [extracellular] + H2O [cytosol] -> ADP [cytosol] + phosphate [cytosol] + L-ornithine [cytosol] + H+ [cytosol] | several | - | (bin_009_contig2_29412_29918_+) or (bin_009_contig2_29944_30156_+) | -
RNA*DNA hybrid ribonucleotidohydrolase | a RNA-DNA hybrid + H2O -> DNA + a nucleoside 5'-monophosphate | cytosol | - | (bin_009_contig12_220465_220650_-) or (bin_009_contig12_220023_220214_-) or (bin_009_contig12_220250_220447_-) or (bin_009_contig16_24194_24541_+) | -
leucodelphinidin:NADP+ 4-oxidoreductase | (2R,3S,4S)-leucodelphinidin + NADP+ <-> (+)-dihydromyricetin + NADPH + 2 H+ | cytosol | - | bin_009_contig20_23528_24523_- | -
RXN-22697 | an [L-cysteine desulfurase]-S-sulfanyl-L-cysteine + a [molybdopterin synthase sulfurtransferase]-L-cysteine -> an [L-cysteine desulfurase]-L-cysteine + a [molybdopterin synthase sulfurtransferase]-S-sulfanyl-L-cysteine | cytosol | - | - | -
L-Aspartate-ABC transport | ATP [cytosol] + L-aspartate [extracellular] + H2O [cytosol] -> ADP [cytosol] + L-aspartate [cytosol] + phosphate [cytosol] + H+ [cytosol] | several | - | (bin_009_contig2_29412_29918_+) or (bin_009_contig2_29944_30156_+) | -
L-Aspartate 4-carboxy-lyase | L-aspartate + H+ -> L-alanine + CO2 | cytosol | - | (bin_009_contig21_143575_143838_+) or (bin_009_contig1_30542_30718_-) or (bin_009_contig1_29130_30524_-) or (bin_009_contig21_143947_145185_+) | -
L-Aspartate racemase | L-aspartate -> D-aspartate | cytosol | - | bin_009_contig1_114010_114729_- | -
RXN-10 | O-ureido-L-homoserine + L-aspartate + ATP -> H+ + canavaninosuccinate + AMP + diphosphate | cytosol | - | bin_009_contig11_34632_35912_+ | -
L-Aspartate:ammonia ligase (AMP-forming) | ATP + L-aspartate + ammonia -> diphosphate + AMP + L-asparagine | cytosol | - | - | -
RXN-16602 | ω-saturated C55 dolichol phosphate + GDP-α-D-mannose <-> β-D-mannosyl-(C55 ω-saturated dolichyl phosphate) + GDP | cytosol | - | (bin_009_contig24_45334_46170_+) or (bin_009_contig1_8747_9715_+) or (bin_009_contig10_58705_59409_-) | -
L-Glutamate-ABC transport | ATP [cytosol] + L-glutamate [extracellular] + H2O [cytosol] -> ADP [cytosol] + phosphate [cytosol] + L-glutamate [cytosol] + H+ [cytosol] | several | - | (bin_009_contig2_29412_29918_+) or (bin_009_contig2_29944_30156_+) | -
GDP-Man:DolP mannosyltransferase | GDP-α-D-mannose + a dolichyl phosphate -> a dolichyl β-D-mannosyl phosphate + GDP | cytosol | - | (bin_009_contig24_45334_46170_+) or (bin_009_contig1_8747_9715_+) or (bin_009_contig10_58705_59409_-) | -
Adrenodoxin reductase | a reduced flavodoxin + NADP+ <-> an oxidized flavodoxin + NADPH + H+ | cytosol | - | bin_009_contig9_17922_18836_- | -
RXN-19772 | NADP+ [extracellular] + H+ [extracellular] + 2 e- [cytosol] -> NADPH [extracellular] | several | - | - | -
leucocyanidin:NADP+ 4-oxidoreductase | (2R,3S,4S)-leucocyanidin + NADP+ <-> (+)-taxifolin + NADPH + 2 H+ | cytosol | - | bin_009_contig20_23528_24523_- | -
modification methylase | S-adenosyl-L-methionine + an adenine in DNA -> S-adenosyl-L-homocysteine + an N6-methyladenine in DNA + H+ | cytosol | - | (bin_009_contig12_218893_220026_-) or (bin_009_contig15_74600_74848_-) or (bin_009_contig15_74038_74310_-) | -
L-Glutamine-ABC transport | ATP [cytosol] + L-glutamine [extracellular] + H2O [cytosol] -> ADP [cytosol] + phosphate [cytosol] + L-glutamine [cytosol] + H+ [cytosol] | several | - | (bin_009_contig2_29412_29918_+) or (bin_009_contig2_29944_30156_+) | -
RXN0-7005 | (S)-1-pyrroline-5-carboxylate + 2 e- + 3 H+ -> L-proline | cytosol | - | - | -
L-Arginine-ABC transport | ATP [cytosol] + L-arginine [extracellular] + H2O [cytosol] -> ADP [cytosol] + phosphate [cytosol] + L-arginine [cytosol] + H+ [cytosol] | several | - | (bin_009_contig2_29412_29918_+) or (bin_009_contig2_29944_30156_+) | -
RXN-21565 | an [L-cysteine desulfurase]-S-sulfanyl-L-cysteine + a [bis(guanylyl molybdopterin) cofactor chaperone]-L-cysteine -> an [L-cysteine desulfurase]-L-cysteine + a [bis(guanylyl molybdopterin) cofactor chaperone]-S-sulfanyl-L-cysteine | cytosol | - | - | -
RXN-18448 | ATP + 2-methylbutanoate + CoA -> diphosphate + AMP + (2S)-2-methylbutanoyl-CoA | cytosol | - | (bin_009_contig15_190293_192215_-) or (bin_009_contig7_88494_90440_-) | -
RXN-17678 | a (2R,3R)-dihydroflavonol + NADPH + H+ -> a (2R,3S,4S)-leucoanthocyanidin + NADP+ | cytosol | - | bin_009_contig20_23528_24523_- | -
3-methyladenine DNA glycosylase I | an N3-methyladenine in DNA + H2O -> a DNA containing an apurinic/apyrimidinic site + 3-methyladenine | cytosol | - | bin_009_contig2_194_772_+ | -
RXN-18447 | ATP + isobutanoate + CoA -> diphosphate + AMP + isobutanoyl-CoA | cytosol | - | (bin_009_contig15_190293_192215_-) or (bin_009_contig7_88494_90440_-) | -
RXN-18446 | ATP + 3-methylbutanoate + CoA -> diphosphate + AMP + 3-methylbutanoyl-CoA | cytosol | - | (bin_009_contig15_190293_192215_-) or (bin_009_contig7_88494_90440_-) | -
3.4.21.92-RXN | a protein + H2O -> 2 a peptide + 2 H+ | cytosol | - | (bin_009_contig12_200844_201305_+) or (bin_009_contig12_201353_202312_+) or (bin_009_contig15_141122_142732_+) | -
23S rRNA (cytidine2498-2'-O)-methyltransferase | S-adenosyl-L-methionine + a cytidine2498 in 23S rRNA -> a 2-O-methylcytidine2498 in 23S rRNA + S-adenosyl-L-homocysteine + H+ | cytosol | - | bin_009_contig15_187765_188376_+ | -
23S rRNA (uracil1939-C5)-methyltransferase | S-adenosyl-L-methionine + a uracil1939 in 23S rRNA -> a 5-methyluracil1939 in 23S rRNA + S-adenosyl-L-homocysteine + H+ | cytosol | - | (bin_009_contig19_46749_46931_+) or (bin_009_contig19_47015_47587_+) or (bin_009_contig19_47605_47859_+) or (bin_009_contig19_47922_48080_+) | -
RXN-19368 | 2 ATP + 2 cob(II)alamin-[CblC-CblD complex] + a [reduced flavoprotein] + 2 an apo-["base-off/His-on" B12-enzyme] -> 2 a holo-["base-off/His-on" B12-enzyme] + 2 triphosphate + an [oxidized flavoprotein] + 2 a [cyanocobalamin reductase CblC] + 2 a [cobalamin trafficking protein CblD] | cytosol | - | (bin_009_contig21_115061_115759_+) or (bin_009_contig15_186394_186966_-) | -
myo-Inositol 4-phosphate phosphahydrolase | 1D-myo-inositol 4-monophosphate + H2O -> myo-inositol + phosphate | cytosol | - | (bin_009_contig12_1973_2302_-) or (bin_009_contig12_2368_2769_-) or (bin_009_contig8_4981_5607_-) or (bin_009_contig7_1997_2809_+) or (bin_009_contig8_5607_5813_-) | -
RXN-19365 | adenosylcob(III)alamin-[corrinoid adenosyltranferase] + an apo-["base-off/His-on" B12-enzyme] + H+ -> a holo-["base-off/His-on" B12-enzyme] + a | cytosol | - | - | -
RXN-19349 | cob(II)alamin-[CblC-CblD complex] + a -> cob(II)alamin-[corrinoid adenosyltranferase] + a [cyanocobalamin reductase CblC] + a [cobalamin trafficking protein CblD] | cytosol | - | - | -
4-hydroxyphenylpyruvate carboxy-lyase | 3-(4-hydroxyphenyl)pyruvate + H+ -> (4-hydroxyphenyl)acetaldehyde + CO2 | cytosol | - | - | -
3.4.21.92-RXN | a protein + H2O -> 2 a peptide + 2 H+ | cytosol | - | (bin_009_contig4_18214_18924_-) or (bin_009_contig19_35978_37720_-) or (bin_009_contig19_37690_38490_-) | -
RXN-10949 | 1D-myo-inositol 2-monophosphate + H2O -> myo-inositol + phosphate | cytosol | - | (bin_009_contig12_1973_2302_-) or (bin_009_contig12_2368_2769_-) or (bin_009_contig8_4981_5607_-) or (bin_009_contig7_1997_2809_+) or (bin_009_contig8_5607_5813_-) | -
ATP:cobinamide Cobeta-adenosyltransferase | 2 ATP + 2 cob(II)inamide + a [reduced flavoprotein] -> 2 adenosylcobinamide + 2 triphosphate + an [oxidized flavoprotein] + 2 H+ | cytosol | - | (bin_009_contig21_115061_115759_+) or (bin_009_contig15_186394_186966_-) | -
myo-Inositol 1-phosphate phosphahydrolase | H2O + 1D-myo-inositol 1-monophosphate -> myo-inositol + phosphate | cytosol | - | (bin_009_contig12_1973_2302_-) or (bin_009_contig12_2368_2769_-) or (bin_009_contig8_4981_5607_-) or (bin_009_contig7_1997_2809_+) or (bin_009_contig8_5607_5813_-) | -
myo-Inositol 1-phosphate phosphahydrolase | a myo-inositol monophosphate + H2O -> myo-inositol + phosphate | cytosol | - | (bin_009_contig12_1973_2302_-) or (bin_009_contig12_2368_2769_-) or (bin_009_contig8_4981_5607_-) or (bin_009_contig7_1997_2809_+) or (bin_009_contig8_5607_5813_-) | -
RXN-10949 | 1D-myo-inositol 6-monophosphate + H2O -> myo-inositol + phosphate | cytosol | - | (bin_009_contig12_1973_2302_-) or (bin_009_contig12_2368_2769_-) or (bin_009_contig8_4981_5607_-) or (bin_009_contig7_1997_2809_+) or (bin_009_contig8_5607_5813_-) | -
RXN-19335 | 2 ATP + 2 cob(II)alamin + a [reduced flavoprotein] -> 2 adenosylcobalamin + 2 triphosphate + an [oxidized flavoprotein] + 2 H+ | cytosol | - | (bin_009_contig21_115061_115759_+) or (bin_009_contig15_186394_186966_-) | -
RXN-10953 | 1D-myo-inositol 5-monophosphate + H2O -> myo-inositol + phosphate | cytosol | - | (bin_009_contig12_1973_2302_-) or (bin_009_contig12_2368_2769_-) or (bin_009_contig8_4981_5607_-) or (bin_009_contig7_1997_2809_+) or (bin_009_contig8_5607_5813_-) | -
RXN-17518 | coproporphyrin III + Fe2+ -> Fe-coproporphyrin III + 2 H+ | cytosol | - | bin_009_contig10_152477_153514_- | -
2-Amino-4-hydroxy-6-(erythro-1,2,3-trihydroxypropyl) | 7,8-dihydroneopterin 3'-triphosphate -> (6R)-6-pyruvoyl-5,6,7,8-tetrahydropterin + triphosphate + H+ | cytosol | - | bin_009_contig12_19211_19735_+ | -
rxn07846 | 2 GTP -> cyclic di-3',5'-guanylate + 2 diphosphate | cytosol | - | bin_009_contig7_82041_83351_- | -
ATP-dependent HslV-HslU proteinase | a protein + ATP + H2O -> 2 a peptide + ADP + phosphate | cytosol | - | bin_009_contig12_183606_184097_- | -
RXN-19369 | 2 ATP + 2 cob(II)alamin-[CblC-CblD complex] + a [reduced flavoprotein] + 2 an apo-methylmalonyl-CoA mutase -> 2 adenosylcobalamin-[methylmalonyl-CoA mutase] + 2 triphosphate + an [oxidized flavoprotein] + 2 a [cyanocobalamin reductase CblC] + 2 a [cobalamin trafficking protein CblD] | cytosol | - | (bin_009_contig21_115061_115759_+) or (bin_009_contig15_186394_186966_-) | -
RXN-19364 | adenosylcob(III)alamin-[corrinoid adenosyltranferase] + an apo-methylmalonyl-CoA mutase + H+ -> adenosylcobalamin-[methylmalonyl-CoA mutase] + a | cytosol | - | - | -
D-Mannitol:NAD+ 2-oxidoreductase | NAD+ + D-mannitol -> keto-D-fructose + NADH + H+ | cytosol | - | bin_009_contig12_171039_172586_+ | -
RXN-14515 | keto-D-fructose -> β-D-fructofuranose | cytosol | - | - | -
15-cis-phytoene synthase | 2 geranylgeranyl diphosphate -> 15-cis-phytoene + 2 diphosphate | cytosol | - | (bin_009_contig19_150602_151006_-) or (bin_009_contig19_150273_150617_-) | -
prephytoene diphosphate:geranylgeranyl-diphosphate | prephytoene diphosphate <-> 15-cis-phytoene + diphosphate | cytosol | - | - | -
Geranylgeranyl-diphosphate:geranylgeranyl-diphosphate | 2 geranylgeranyl diphosphate -> prephytoene diphosphate + diphosphate | cytosol | - | - | -
RXN-22591 | a peptidoglycan + H2O -> a peptidoglycan with N-acetyl-β-D-glucosamine at the reducing end + a peptidoglycan with N-acetylmuramoyl-pentapeptide at the non-reducing end | cytosol | - | (bin_009_contig24_42129_43019_+) or (bin_009_contig24_43070_44353_+) | -
RXN-22612 | a peptidoglycan (L. plantarum) + H2O -> a peptidoglycan with N-acetyl-β-D-glucosamine at the reducing end (L. plantarum) + a peptidoglycan with N-acetylmuramoyl-pentadepsipeptide at the non-reducing end (L. plantarum) | cytosol | - | (bin_009_contig24_42129_43019_+) or (bin_009_contig24_43070_44353_+) | -
RXN-19544 | S-(6-hydroxy-4-methylhexan-4-yl)-L-cysteine + H2O -> 3-methyl-3-sulfanylhexan-1-ol + pyruvate + ammonium | cytosol | - | bin_009_contig7_5704_6909_- | -
RXN-19545 | S-(6-hydroxy-4-methylhexan-4-yl)-L-cysteine -> 2-aminoprop-2-enoate + 3-methyl-3-sulfanylhexan-1-ol | cytosol | - | - | -
2-Aminoacrylate aminohydrolase | 2-aminoprop-2-enoate + H2O -> pyruvate + ammonium | cytosol | - | - | -
RXN-15582 | an L-cysteine-S-conjugate <-> a thiol + 2-aminoprop-2-enoate | cytosol | - | - | -
RXN-15124 | 2-aminoprop-2-enoate -> 2-iminopropanoate | cytosol | - | - | -
RXN-15127 | 2-iminopropanoate + H2O -> pyruvate + ammonium | cytosol | - | - | -
RXN-21432 | N-acetyl-β-D-glucosaminyl-(1 → 4)-N-acetyl-β-D-muramate + H2O -> N-acetyl-β-D-glucosamine + N-acetyl-D-muramate | cytosol | - | (bin_009_contig24_42129_43019_+) or (bin_009_contig24_43070_44353_+) | -
RXN-19547 | felinine + H2O -> 3-methyl-3-sulfanylbutan-1-ol + pyruvate + ammonium | cytosol | - | bin_009_contig7_5704_6909_- | -
RXN-19546 | felinine -> 3-methyl-3-sulfanylbutan-1-ol + 2-aminoprop-2-enoate | cytosol | - | - | -
RXN-19583 | S-fenclorimyl-L-cysteine + H2O -> 6-chloro-2-phenyl-4-sulfanylpyrimidine + pyruvate + ammonium | cytosol | - | bin_009_contig7_5704_6909_- | -
chitotriose β-N-acetylglucosaminidase | N,N',N''-triacetylchitotriose + H2O -> N,N'-diacetylchitobiose + N-Acetyl-D-glucosamine | cytosol | - | (bin_009_contig24_42129_43019_+) or (bin_009_contig24_43070_44353_+) | -
N,N'-diacetylchitobiose β-N-acetylglucosaminidase | N,N'-diacetylchitobiose + H2O -> 2 N-Acetyl-D-glucosamine | cytosol | - | (bin_009_contig24_42129_43019_+) or (bin_009_contig24_43070_44353_+) | -
5-keto-D-fructose reductase (NADP+) | N-Acetyl-D-glucosamine + ATP -> N-acetyl-α-D-glucosamine 1-phosphate + ADP + H+ | cytosol | - | bin_009_contig12_69229_69690_- | -
RXN-19584 | S-fenclorimyl-L-cysteine -> 2-aminoprop-2-enoate + 6-chloro-2-phenyl-4-sulfanylpyrimidine | cytosol | - | - | -
3.4.11.1-RXN | a peptide with an N-terminal Xaa-L-proline + H2O -> a proteinogenic amino acid + a peptide with an N-terminal L-proline + H+ | cytosol | - | (bin_009_contig9_6660_7310_+) or (bin_009_contig12_144664_145836_+) or (bin_009_contig12_145938_146447_+) or (bin_009_contig15_178745_180043_-) or (bin_009_contig9_5882_6583_+) | -
Pro-X aminopeptidase | a peptide with an N-terminal L-proline + H2O -> L-proline + a peptide | cytosol | - | bin_009_contig15_11769_12767_- | -
3.4.11.1-RXN | a peptide with an N-terminal Xaa-L-proline + H2O -> a proteinogenic amino acid + a peptide with an N-terminal L-proline + H+ | cytosol | - | (bin_009_contig12_145938_146447_+) or (bin_009_contig12_144664_145836_+) | -
RXN-19554 | S-(5-hydroxypentan-3-yl)-L-cysteine + H2O -> 3-sulfanylpentan-1-ol + pyruvate + ammonium | cytosol | - | bin_009_contig7_5704_6909_- | -
RXN-19553 | S-(5-hydroxypentan-3-yl)-L-cysteine -> 2-aminoprop-2-enoate + 3-sulfanylpentan-1-ol | cytosol | - | - | -
3.2.1.52-RXN | an N-acetyl-β-D-hexosaminide + H2O -> an N-acetyl-β-D-hexosamine + an alcohol | cytosol | - | (bin_009_contig24_42129_43019_+) or (bin_009_contig24_43070_44353_+) | -
S-alkyl-L-cysteinase | an S-alkyl-L-cysteine + H2O -> an alkyl-thiol + pyruvate + ammonium | cytosol | - | bin_009_contig7_5704_6909_- | -
RXN-15577 | an S-alkyl-L-cysteine -> an alkyl-thiol + 2-aminoprop-2-enoate | cytosol | - | - | -
RXN-19560 | S-benzyl-L-cysteine + H2O -> benzyl thiol + pyruvate + ammonium | cytosol | - | bin_009_contig7_5704_6909_- | -
RXN-19559 | S-benzyl-L-cysteine -> 2-aminoprop-2-enoate + benzyl thiol | cytosol | - | - | -
RXN0-4261 | ATP + H2O + a supercoiled duplex DNA -> ADP + phosphate + 2 a single stranded DNA | cytosol | - | (bin_009_contig6_56340_56720_-) or (bin_009_contig12_143225_143611_+) or (bin_009_contig6_77471_77641_-) or (bin_009_contig8_1016_1879_-) or (bin_009_contig6_59828_60010_-) or (bin_009_contig12_75535_76752_+) or (bin_009_contig6_58781_59578_-) or (bin_009_contig12_141387_143177_+) or (bin_009_contig6_77675_78049_-) or (bin_009_contig6_56753_57400_-) or (bin_009_contig12_74615_74926_+) or (bin_009_contig6_76367_77449_-) or (bin_009_contig6_61433_61774_-) or (bin_009_contig8_567_974_-) or (bin_009_contig6_55046_55288_-) or (bin_009_contig8_1800_3569_-) or (bin_009_contig12_74983_75504_+) or (bin_009_contig6_60019_60348_-) or (bin_009_contig6_60249_61427_-) or (bin_009_contig6_55294_56277_-) or (bin_009_contig15_212080_213594_-) or (bin_009_contig7_69648_71528_-) or (bin_009_contig6_57466_58608_-) | -
E. coli exonuclease VII | a single stranded DNA + H2O -> a ribonucleoside 5'-monophosphate + a single-stranded oligodeoxyribonucleotide | cytosol | - | (bin_009_contig4_33390_34850_+) or (bin_009_contig11_28441_28779_+) | -
RXN-19550 | S-(1-hydroxyhexan-3-yl)-L-cysteine + H2O -> 3-sulfanylhexan-1-ol + pyruvate + ammonium | cytosol | - | bin_009_contig7_5704_6909_- | -
ATP phosphohydrolase (protein-secreting) | ATP + H2O + a supercoiled duplex DNA -> ADP + phosphate + H+ + 2 a single stranded DNA | cytosol | - | (bin_009_contig6_56340_56720_-) or (bin_009_contig12_143225_143611_+) or (bin_009_contig6_77471_77641_-) or (bin_009_contig8_1016_1879_-) or (bin_009_contig6_59828_60010_-) or (bin_009_contig12_75535_76752_+) or (bin_009_contig6_58781_59578_-) or (bin_009_contig12_141387_143177_+) or (bin_009_contig6_77675_78049_-) or (bin_009_contig6_56753_57400_-) or (bin_009_contig12_74615_74926_+) or (bin_009_contig6_76367_77449_-) or (bin_009_contig6_61433_61774_-) or (bin_009_contig8_567_974_-) or (bin_009_contig6_55046_55288_-) or (bin_009_contig8_1800_3569_-) or (bin_009_contig12_74983_75504_+) or (bin_009_contig6_60019_60348_-) or (bin_009_contig6_60249_61427_-) or (bin_009_contig6_55294_56277_-) or (bin_009_contig15_212080_213594_-) or (bin_009_contig7_69648_71528_-) or (bin_009_contig6_57466_58608_-) | -
RXN-19548 | S-(1-hydroxyhexan-3-yl)-L-cysteine -> 2-aminoprop-2-enoate + 3-sulfanylhexan-1-ol | cytosol | - | - | -
5-(Methylthio)-2,3-dioxopentyl-phosphate phosphohydrolase | 5-(methylsulfanyl)-2,3-dioxopentyl 1-phosphate + H2O -> H+ + 1,2-dihydroxy-5-(methylsulfanyl)pent-1-en-3-one + phosphate | cytosol | - | (bin_009_contig15_161987_162592_-) or (bin_009_contig15_161773_161979_-) | -
RXN-11217 | hydantoin + H2O <-> N-carbamoylglycine + H+ | cytosol | - | bin_009_contig24_23798_25198_- | -
RXN-19556 | S-(4-hydroxy-2-methylpentan-2-yl)-L-cysteine + H2O -> 4-methyl-4-sulfanylpentan-2-ol + pyruvate + ammonium | cytosol | - | bin_009_contig7_5704_6909_- | -
RXN-19555 | S-(4-hydroxy-2-methylpentan-2-yl)-L-cysteine -> 2-aminoprop-2-enoate + 4-methyl-4-sulfanylpentan-2-ol | cytosol | - | - | -
RXN-16427 | MoO2-molybdopterin cofactor + ATP + H+ -> adenylyl molybdenum cofactor + diphosphate | cytosol | - | bin_009_contig10_117313_117933_+ | -
L-cysteine-S-conjugate thiol-lyase (deaminating) | an L-cysteine-S-conjugate + H2O -> a thiol + pyruvate + ammonium | cytosol | - | bin_009_contig7_5704_6909_- | -
16S rRNA (uracil1498-N3)-methyltransferase | S-adenosyl-L-methionine + a uracil1498 in 16S rRNA -> S-adenosyl-L-homocysteine + an N3-methyluracil1498 in 16S rRNA + H+ | cytosol | - | bin_009_contig19_128717_129472_+ | -
Beta-cystathionase | L-cystathionine + H2O -> L-homocysteine + pyruvate + ammonium | cytosol | - | bin_009_contig7_5704_6909_- | -
RXN-21538 | methylcob(III)alamin-[methionine synthase] + L-homocysteine -> cob(I)alamin-[methionine synthase] + L-methionine + H+ | cytosol | - | - | -
RXN-21539 | a 5-methyltetrahydrofolate + cob(I)alamin-[methionine synthase] + H+ -> a tetrahydrofolate + methylcob(III)alamin-[methionine synthase] | cytosol | - | - | -
RXN-15131 | L-cystathionine -> 2-aminoprop-2-enoate + L-homocysteine | cytosol | - | - | -
RXN-19562 | S-ethyl-L-cysteine + H2O -> ethanethiol + pyruvate + ammonium | cytosol | - | bin_009_contig7_5704_6909_- | -
RXN-19561 | S-ethyl-L-cysteine -> 2-aminoprop-2-enoate + ethanethiol | cytosol | - | - | -
p-aminobenzoate:hexaprenyldiphosphate heaxaprenyltransferase | all-trans-hexaprenyl diphosphate + 4-aminobenzoate <-> 3-all trans-hexaprenyl-4-aminobenzoate + diphosphate | cytosol | - | bin_009_contig19_127622_128545_- | -
RXN-18510 | roseoflavin + ATP -> roseoflavin 5'-phosphate + ADP + H+ | cytosol | - | bin_009_contig15_160826_161770_- | -
RXN-18511 | roseoflavin 5'-phosphate + ATP + H+ -> roseoflavin adenine dinucleotide + diphosphate | cytosol | - | bin_009_contig15_160826_161770_- | -
solanesyl-diphosphate:4-hydroxybenzoate nonaprenyltransferase | all-trans-nonaprenyl diphosphate + 4-Hydroxybenzoate -> 4-hydroxy-3-nonaprenylbenzoate + diphosphate | cytosol | - | bin_009_contig19_127622_128545_- | -
Selenocystathionine L-homocysteine-lyase (deaminating) | L-selenocystathionine + H2O -> seleno-L-homocysteine + pyruvate + ammonium | cytosol | - | bin_009_contig7_5704_6909_- | -
RXN-12730 | seleno-L-homocysteine + 5-methyltetrahydropteroyl tri-L-glutamate -> L-selenomethionine + tetrahydropteroyl tri-L-glutamate | cytosol | - | bin_009_contig1_117687_118538_- | -
RXN-15137 | L-selenocystathionine -> 2-aminoprop-2-enoate + seleno-L-homocysteine | cytosol | - | - | -
4-hydroxybenzoate decaprenyltransferase | all-trans-decaprenyl diphosphate + 4-Hydroxybenzoate -> 4-hydroxy-3-decaprenylbenzoate + diphosphate | cytosol | - | bin_009_contig19_127622_128545_- | -
RXN-19552 | S-(4-hydroxy-3-methylbutan-2-yl)-L-cysteine + H2O -> 2-methyl-3-sulfanylbutan-1-ol + pyruvate + ammonium | cytosol | - | bin_009_contig7_5704_6909_- | -
RXN-19551 | S-(4-hydroxy-3-methylbutan-2-yl)-L-cysteine -> 2-aminoprop-2-enoate + 2-methyl-3-sulfanylbutan-1-ol | cytosol | - | - | -
L-N-carbamoylase | an N-carbamoyl-L-amino acid + H2O + 2 H+ -> an L-amino acid + ammonium + CO2 | cytosol | - | (bin_009_contig24_16876_17247_-) or (bin_009_contig24_30399_30890_-) or (bin_009_contig24_29639_30190_-) or (bin_009_contig24_15974_16909_-) | -
RXN-9222 | all-trans-heptaprenyl diphosphate + 4-Hydroxybenzoate -> 4-hydroxy-3-heptaprenylbenzoate + diphosphate | cytosol | - | bin_009_contig19_127622_128545_- | -
RXN-17362 | a [prolipoprotein]-S-1,2-diacyl-sn-glyceryl-L-cysteine + H2O <-> an (S-diacyl-sn-glyceryl)-L-cysteinyl-[apolipoprotein] + a lipoprotein signal peptide | cytosol | - | bin_009_contig15_157048_157548_- | -
RXN-18212 | L-djenkolate + H2O -> S-(sulfanylmethyl)-L-cysteine + pyruvate + ammonium | cytosol | - | bin_009_contig7_5704_6909_- | -
RXN-19582 | L-djenkolate -> S-(sulfanylmethyl)-L-cysteine + 2-aminoprop-2-enoate | cytosol | - | - | -
rxn03894 | all-trans-hexaprenyl diphosphate + 4-Hydroxybenzoate -> 4-hydroxy-3-hexaprenylbenzoate + diphosphate | cytosol | - | bin_009_contig19_127622_128545_- | -
RXN-19558 | S-(4-oxo-2-methylpentan-2-yl)-L-cysteine + H2O -> 4-methyl-4-sulfanylpentan-2-one + pyruvate + ammonium | cytosol | - | bin_009_contig7_5704_6909_- | -
RXN-19557 | S-(4-oxo-2-methylpentan-2-yl)-L-cysteine -> 2-aminoprop-2-enoate + 4-methyl-4-sulfanylpentan-2-one | cytosol | - | - | -
4-hydroxybenzoate nonaprenyltransferase | an isoprenoid diphosphate + 4-Hydroxybenzoate -> a 4-hydroxy-3-polyprenylbenzoate + diphosphate | cytosol | - | bin_009_contig19_127622_128545_- | -
type II restriction enzyme | a double stranded DNA + H2O -> a double stranded DNA with 5'-terminal phosphate | cytosol | - | bin_009_contig24_104830_105978_- | -
2-oxo-acid carboxy-lyase | a 2-oxo carboxylate + H+ -> an aldehyde + CO2 | cytosol | - | (bin_009_contig23_34041_34622_-) or (bin_009_contig23_34697_35716_-) | -
RXN0-748 | dGDP + an oxidized NrdH glutaredoxin-like protein + H2O <-> GDP + a reduced NrdH glutaredoxin-like protein | cytosol | - | (bin_009_contig20_49710_50687_-) or (bin_009_contig12_126677_127489_-) or (bin_009_contig12_127759_129069_-) or (bin_009_contig20_49162_49635_-) or (bin_009_contig12_127446_127694_-) or (bin_009_contig12_129020_129388_-) or (bin_009_contig12_129403_129690_-) | -
RXN0-722 | UDP + a reduced NrdH glutaredoxin-like protein -> dUDP + an oxidized NrdH glutaredoxin-like protein + H2O | cytosol | - | (bin_009_contig20_49710_50687_-) or (bin_009_contig12_126677_127489_-) or (bin_009_contig12_127759_129069_-) or (bin_009_contig20_49162_49635_-) or (bin_009_contig12_127446_127694_-) or (bin_009_contig12_129020_129388_-) or (bin_009_contig12_129403_129690_-) | -
RXN0-747 | dADP + an oxidized NrdH glutaredoxin-like protein + H2O <-> ADP + a reduced NrdH glutaredoxin-like protein | cytosol | - | (bin_009_contig20_49710_50687_-) or (bin_009_contig12_126677_127489_-) or (bin_009_contig12_127759_129069_-) or (bin_009_contig20_49162_49635_-) or (bin_009_contig12_127446_127694_-) or (bin_009_contig12_129020_129388_-) or (bin_009_contig12_129403_129690_-) | -
RIBONUCLEOSIDE-DIP-REDUCTII-RXN | dCDP + an oxidized NrdH glutaredoxin-like protein + H2O <-> CDP + a reduced NrdH glutaredoxin-like protein | cytosol | - | (bin_009_contig20_49710_50687_-) or (bin_009_contig12_126677_127489_-) or (bin_009_contig12_127759_129069_-) or (bin_009_contig20_49162_49635_-) or (bin_009_contig12_127446_127694_-) or (bin_009_contig12_129020_129388_-) or (bin_009_contig12_129403_129690_-) | -
RXN-22914 | (R)-4'-phosphopantothenate + CTP + H+ -> (R)-4'-phosphopantothenoyl-cytidylate + diphosphate | cytosol | - | - | -
RXN1YI0-23 | 4 H+ [extracellular] + dioxygen [extracellular] + 2 a plastoquinol [cytosol] -> 4 H+ [cytosol] + 2 H2O [extracellular] + 2 a plastoquinone [cytosol] | several | - | - | -
RXN1YI0-14 | succinate [extracellular] + a plastoquinone [cytosol] -> fumarate [extracellular] + a plastoquinol [cytosol] | several | - | (bin_009_contig4_44848_45630_+) or (bin_009_contig4_43963_44811_+) or (bin_009_contig4_43001_43966_+) | -
RXN1YI0-24 | fumarate [extracellular] + 2 H+ [extracellular] + 2 e- [cytosol] -> succinate [extracellular] | several | - | - | -
RXN-12648 | a plastoquinone [cytosol] + 2 e- [cytosol] + 2 H+ [extracellular] -> a plastoquinol [cytosol] | several | - | - | -
UTP:ammonia ligase(ADP-forming) | ATP + UTP + ammonia -> ADP + phosphate + CTP + H+ | cytosol | - | - | -
RXN0-7080 | CTP + 2 hydroxyl radical -> 5-hydroxy-CTP + H2O | cytosol | - | - | -
RXN-21564 | MoO3-molybdopterin cofactor + CTP + H+ -> cytidylyl molybdenum cofactor (trioxo) + diphosphate | cytosol | - | bin_009_contig10_4482_5162_+ | -
phosphatidate cytidylyltransferase | CTP + a 2,3,4-saturated 1,2-diacyl-sn-glycerol 3-phosphate + H+ -> diphosphate + a CDP-2,3,4-saturated-diacylglycerol | cytosol | - | bin_009_contig15_246884_247714_- | -
RXN-20524 | CTP + a 1-acyl-2-arachidonoyl-sn-glycerol 3-phosphate + H+ -> a CDP-1-acyl-2-arachidonoyl-glycerol + diphosphate | cytosol | - | bin_009_contig15_246884_247714_- | -
CTP aminohydrolase | H+ + CTP + H2O -> UTP + ammonium | cytosol | - | bin_009_contig3_112043_112573_+ | -
PII uridylyl-transferase | a PII protein + UTP -> a uridylylated PII protein + diphosphate | cytosol | - | bin_009_contig19_68016_70817_- | -
-C-C-A pyrophosphorylase | a tRNA precursor + 2 CTP + ATP -> a tRNA containing a 3' CCA end + 3 diphosphate | cytosol | - | (bin_009_contig12_209722_210177_-) or (bin_009_contig12_209067_209651_-) | -
D-glucose:(acceptor) 1-oxidoreductase | an electron-transfer quinone [cytosol] + 2 H+ [cytosol] + D-glucopyranose [extracellular] -> an electron-transfer quinol [cytosol] + D-glucono-1,5-lactone [extracellular] + 2 H+ [extracellular] | several | - | bin_009_contig22_47931_49568_+ | -
RXN-15816 | an electron-transfer quinol [cytosol] + 2 an oxidized c-type cytochrome [extracellular] -> an electron-transfer quinone [cytosol] + 2 H+ [cytosol] + 2 a reduced c-type cytochrome [extracellular] | several | - | bin_009_contig15_55634_56263_+ | -
D-amino acid dehydrogenase (quinone) | an electron-transfer quinone + H2O + a D-amino acid -> an electron-transfer quinol + a 2-oxo carboxylate + ammonium | cytosol | - | (bin_009_contig17_6246_7505_+) or (bin_009_contig13_24704_25963_-) | -
RXN0-6678 | a 2-oxo carboxylate + ammonium + 2 e- + 2 H+ -> a D-amino acid + H2O | cytosol | - | - | -
RXN-17801 | 2 an electron-transfer quinol [cytosol] + dioxygen [cytosol] + 5 H+ [cytosol] -> 2 an electron-transfer quinone [cytosol] + 5 H+ [extracellular] + 2 H2O [cytosol] | several | - | (bin_009_contig4_125414_126235_+) or (bin_009_contig9_3_1412_+) | -
RXN0-5259 | an electron-transfer quinone [cytosol] + 2 H+ [extracellular] + 2 e- [cytosol] -> an electron-transfer quinol [cytosol] | several | - | - | -
RXN-20992 | 2 an electron-transfer quinol [cytosol] + 4 H+ [cytosol] + dioxygen [cytosol] -> 2 an electron-transfer quinone [cytosol] + 4 H+ [extracellular] + 2 H2O [cytosol] | several | - | (bin_009_contig23_27209_27901_+) or (bin_009_contig10_176446_177024_+) or (bin_009_contig23_27925_28377_+) or (bin_009_contig23_28679_29698_+) or (bin_009_contig10_175313_175861_+) or (bin_009_contig10_174253_175143_+) or (bin_009_contig10_175886_176410_+) or (bin_009_contig23_28353_28682_+) | -
RXN0-5259 | an electron-transfer quinone + 2 H+ + 2 e- -> an electron-transfer quinol | cytosol | - | - | -
RXN0-6372 | D-glucono-1,5-lactone [extracellular] + 2 e- [cytosol] + 2 H+ [extracellular] -> D-glucopyranose [extracellular] | several | - | - | -
RXN-13759 | [a pyruvate, water dikinase]-phosphate + phosphate + H+ <-> a pyruvate,water dikinase + diphosphate | cytosol | - | bin_009_contig14_40356_41189_+ | -
RXN-13758 | a pyruvate,water dikinase + ADP <-> [a pyruvate, water dikinase]-phosphate + AMP + H+ | cytosol | - | bin_009_contig14_40356_41189_+ | -
ATP:[L-glutamate:ammonia ligase (ADP-forming)] adenylyltransferase | a [glutamine-synthetase]-L-tyrosine + ATP <-> a [glutamine synthetase]-O4-(5'-adenylyl)-L-tyrosine + diphosphate | cytosol | - | (bin_009_contig1_202813_203079_+) or (bin_009_contig1_203082_205940_+) | -
GSDEADENYLATION-RXN | a [glutamine synthetase]-O4-(5'-adenylyl)-L-tyrosine + phosphate <-> a [glutamine-synthetase]-L-tyrosine + ADP | cytosol | - | (bin_009_contig1_202813_203079_+) or (bin_009_contig1_203082_205940_+) | -
RXN-16424 | a phosphorylated phosphoglucosamine mutase + D-glucosamine 6-phosphate <-> glucosamine 1,6-diphosphate + a phosphoglucosamine mutase | cytosol | - | - | -
RXN0-7139 | glucosamine 1,6-diphosphate + a phosphoglucosamine mutase <-> α-D-glucosamine 1-phosphate + a phosphorylated phosphoglucosamine mutase | cytosol | - | - | -
3.1.11.2-RXN | a [DNA]-3'-hydroxyl + H2O -> a [DNA]-3'-hydroxyl + a 2'-deoxyribonucleoside 5'-monophosphate | cytosol | - | (bin_009_contig3_543_767_+) or (bin_009_contig3_818_1021_+) or (bin_009_contig12_97682_98065_+) or (bin_009_contig12_97261_97632_+) | -
MALTODEXGLUCOSID-RXN | a (1→4)-α-D-glucan + H2O -> a (1→4)-α-D-glucan + D-glucopyranose | cytosol | - | (bin_009_contig5_41610_42179_+) or (bin_009_contig5_41020_41688_+) or (bin_009_contig5_42192_43751_+) | -
Escherichia coli ribonuclease I' | a ribonucleic acid + H2O -> an [RNA]-3'-ribonucleoside-3'-phosphate + a 5'-hydroxy-ribonucleotide-3'-[RNA] + H+ | cytosol | - | bin_009_contig11_20994_21887_+ | -
RXN-19924 | a ribonucleic acid -> an [RNA]-3'-ribonucleoside-2',3'-cyclophosphate + a 5'-hydroxy-ribonucleotide-3'-[RNA] | cytosol | - | - | -
RXN-17911 | an [RNA]-3'-ribonucleoside-2',3'-cyclophosphate + H2O -> an [RNA]-3'-ribonucleoside-3'-phosphate + H+ | cytosol | - | - | -
RXN-15952 | an [RNA]-3'-ribonucleoside-2',3'-cyclophosphate + H2O -> an [RNA]-3'-ribunucleoside-2'-phosphate + H+ | cytosol | - | bin_009_contig4_123138_123671_- | -
TRNA-NUCLEOTIDYLTRANSFERASE-RXN | a ribonucleic acid + phosphate <-> a ribonucleic acid + a nucleoside diphosphate | cytosol | - | bin_009_contig4_78283_79014_- | -
2.7.7.8-RXN | a single-stranded RNA + phosphate <-> a single-stranded RNA + a nucleoside diphosphate | cytosol | - | bin_009_contig10_25145_27304_- | -
DNA-DIRECTED-RNA-POLYMERASE-RXN | a nucleoside triphosphate + a ribonucleic acid -> diphosphate + a ribonucleic acid | cytosol | - | (bin_009_contig1_221547_222095_+) or (bin_009_contig12_237730_238749_-) or (bin_009_contig15_255308_255679_-) | -
ATP:polynucleotide adenylyltransferase | ATP + a ribonucleic acid -> diphosphate + a ribonucleic acid | cytosol | - | (bin_009_contig12_209722_210177_-) or (bin_009_contig12_209067_209651_-) | -
RXN-761 | ADP-α-D-glucose + D-glucopyranose 6-phosphate -> α,α-trehalose 6-phosphate + ADP + H+ | cytosol | - | (bin_009_contig20_54210_55055_+) or (bin_009_contig20_53711_54100_+) | -
RXN1YI0-22 | 4 a reduced plastocyanin [cytosol] + dioxygen [extracellular] + 8 H+ [extracellular] -> 4 H+ [cytosol] + 4 an oxidized plastocyanin [cytosol] + 2 H2O [extracellular] | several | - | bin_009_contig19_85318_86604_- | -
RXN-12647 | an oxidized plastocyanin + e- -> a reduced plastocyanin | cytosol | - | - | -
RXN-21237 | dioxygen [cytosol] + 4 a reduced cytochrome c6 [cytosol] + 8 H+ [cytosol] -> 4 H+ [extracellular] + 4 an oxidized cytochrome c6 [cytosol] + 2 H2O [cytosol] | several | - | bin_009_contig19_85318_86604_- | -
RXN1YI0-19 | an oxidized cytochrome c6 + e- -> a reduced cytochrome c6 | cytosol | - | - | -
RXN-15468 | an oxidized ferredoxin [iron-sulfur] cluster [extracellular] + e- [cytosol] -> a reduced ferredoxin [iron-sulfur] cluster [extracellular] | several | - | - | -
NADP+:ferredoxin oxidoreductase | NADP+ + H+ + 2 a reduced ferredoxin [iron-sulfur] cluster <-> 2 an oxidized ferredoxin [iron-sulfur] cluster + NADPH | extracellular | - | bin_009_contig9_17922_18836_- | -
RXN-16997 | a phosphorylated phosphoglucomutase + α-D-glucopyranose 1-phosphate <-> α-D-glucose 1,6-bisphosphate + a phosphoglucomutase | cytosol | - | - | -
RXN-16998 | α-D-glucose 1,6-bisphosphate + a phosphoglucomutase <-> D-glucopyranose 6-phosphate + a phosphorylated phosphoglucomutase | cytosol | - | - | -
RXN-7668 | UDP-α-D-glucose + a glucosylated glycogenin <-> a glucosylated glycogenin + UDP | cytosol | - | bin_009_contig24_52981_54033_+ | -
D-Mannitol:NAD+ 2-oxidoreductase | chitin + H2O -> chitin + N-Acetyl-D-glucosamine | cytosol | - | (bin_009_contig24_42129_43019_+) or (bin_009_contig24_43070_44353_+) | -